Ethylbenzene degradation in Streptococcus dysgalactiae subsp. equisimilis (strain GGS_124)
Subsystem of Path2Models BMID000000141671, a genome-scale metabolic model of Streptococcus dysgalactiae subsp. equisimilis (strain GGS_124). It holds 1 reaction and 4 genes.
The model assigns no subsystems; reactions are grouped by the KEGG pathway of their KEGG reaction, so a group may be only a fragment of its pathway. Arrows are two-way because the pipeline did not curate directions.

1. R05506 (MNXR59866_i), EC 2.3.1.-, 2.3.1.16
   CoA + 3-oxo-3-phenylpropionyl-CoA ⇌ acetyl-CoA(4-) + benzoyl-CoA  (intracellular)
   Genes: SDEG_1597 or SDEG_0193 or SDEG_0903 or SDEG_1547
   KEGG R05506